Heme synthesis in Escherichia coli 2730450
Subsystem of AGORA2 Escherichia coli 2730450, a genome-scale metabolic model of Escherichia coli 2730450, version 2.01. It holds 9 reactions and 11 genes.

1. Ferrochelatase, Cytosol
   Fe2+ + Protoporphyrin → 2 H+ + Protoheme  (cytosol)
   Genes: EC2730450_RS04180
   MetaNetX MNXR70157

2. Heme O synthase, EC 2.5.1.-
   Farnesyl diphosphate + H2O + Protoheme → Heme O + Diphosphate  (cytosol)
   Genes: EC2730450_RS03940
   MetaNetX MNXR83103

3. glutamate-1-semialdehyde aminotransferase, EC 5.4.3.8
   L-Glutamate 1-semialdehyde ⇌ 5-Amino-4-oxopentanoate  (cytosol)
   Genes: EC2730450_RS02370
   MetaNetX MNXR2422

4. Porphobilinogen Synthase, EC 4.2.1.24
   2 5-Amino-4-oxopentanoate → 2 H2O + H+ + Porphobilinogen  (cytosol)
   Genes: EC2730450_RS03570
   Rhea 24067; KEGG R00036; MetaNetX MNXR103095

5. Hydroxymethylbilane Synthase, EC 2.5.1.61, 4.3.1.8
   H2O + 4 Porphobilinogen → Hydroxymethylbilane + 4 Ammonium  (cytosol)
   Genes: EC2730450_RS22445
   Rhea 13188; KEGG R00084; MetaNetX MNXR100658

6. Uroporphyrinogen-Iii Synthase, EC 4.2.1.75
   Hydroxymethylbilane → H2O + Uroporphyrinogen III  (cytosol)
   Genes: (EC2730450_RS22440 or WP_000026049.1) or (WP_001393784.1 or EC2730450_RS03410)
   KEGG R03165; MetaNetX MNXR105139

7. Uroporphyrinogen Decarboxylase (Uroporphyrinogen Iii), EC 4.1.1.37
   4 H+ + Uroporphyrinogen III → 4 CO2 + Coproporphyrinogen III  (cytosol)
   Genes: EC2730450_RS23375
   KEGG R03197; MetaNetX MNXR105140

8. Coproporphyrinogen Oxidase (O2 Required), EC 1.3.3.3
   Coproporphyrinogen III + 2 H+ + O2 → 2 CO2 + 2 H2O + Protoporphyrinogen IX  (cytosol)
   Genes: EC2730450_RS14510
   Rhea 18260; KEGG R03220; MetaNetX MNXR96880

9. uroporphyrinogen decarboxylase (uroporphyrinogen I), EC 4.1.1.37
   UroporphyrinogenI + 4 H+ → 4 CO2 + Coproporphyrinogen I  (cytosol)
   Genes: EC2730450_RS23375
   MetaNetX MNXR5289